One subsystem of Gut microbiome atlas model msp_0538, a genome-scale metabolic model of Phascolarctobacterium succinatutens (metagenomic species pangenome msp_0538): 13 reactions.
The model file names no subsystems; reactions are grouped by the subsystem or pathway that their identifiers have in BiGG, VMH, KEGG or MetaCyc, so a group may be only a fragment of its pathway.

- ATP + D-Ribose -> ADP + ribose-5-phosphate in the cytosol. ATP:D-ribose 5-phosphotransferase (EC 2.7.1.15), no gene assigned.
- ATP + ribose-5-phosphate -> AMP + PRPP in the cytosol. ATP:D-ribose-5-phosphate pyrophosphotransferase (EC 2.7.6.1), no gene assigned.
- ribose-5-phosphate <-> D-Ribulose5-phosphate in the cytosol. D-Ribose-5-phosphate ketol-isomerase (EC 5.3.1.6), no gene assigned.
- D-Ribulose5-phosphate <-> D-Xylulose5-phosphate in the cytosol. D-Ribulose-5-phosphate 3-epimerase (EC 5.1.3.1), no gene assigned.
- Ribose 1-phosphate <-> ribose-5-phosphate in the cytosol. D-Ribose 1,5-phosphomutase (EC 5.4.2.2, 5.4.2.7), no gene assigned.
- NAD + beta-D-Glucose <-> NADH + H+ + Gluconolactone in the cytosol. beta-D-Glucose:NAD+ 1-oxoreductase (EC 1.1.1.47), no gene assigned.
- NADP + beta-D-Glucose <-> NADPH + H+ + Gluconolactone in the cytosol. beta-D-Glucose:NADP+ 1-oxoreductase (EC 1.1.1.47), no gene assigned.
- deoxyribose-1-phosphate <-> deoxyribose-5-phosphate in the cytosol. 2-Deoxy-D-ribose 1-phosphate 1,5-phosphomutase (EC 5.4.2.7), no gene assigned.
- ADP + deoxyribose-5-phosphate <-> ATP + Thyminose in the cytosol. Deoxyribokinase (EC 2.7.1.15), no gene assigned.
- 2-Keto-3-deoxy-6-phosphogluconate <-> Pyruvate + Glyceraldehyde3-phosphate in the cytosol. 2-dehydro-3-deoxy-D-gluconate-6-phosphate (EC 4.1.2.14), no gene assigned.
- Glyceraldehyde3-phosphate + Sedoheptulose7-phosphate -> ribose-5-phosphate + D-Xylulose5-phosphate in the cytosol. Sedoheptulose-7-phosphate:D-glyceraldehyde-3-phosphate (EC 2.2.1.1), no gene assigned.
- Glyceraldehyde3-phosphate + Sedoheptulose7-phosphate <-> D-fructose-6-phosphate + D-Erythrose4-phosphate in the cytosol. Sedoheptulose-7-phosphate:D-glyceraldehyde-3-phosphate (EC 2.2.1.2), no gene assigned.
- ATP + Glycerate -> ADP + 2-Phospho-D-glycerate in the cytosol. glycerate kinase (EC 2.7.1.31), no gene assigned.

Subsystem: Pentose phosphate pathway